A KEGG organism pathway
Organism: Streptomyces lividans (Prokaryotes > Bacteria > Actinomycetota > Streptomyces) (part 2 of 10)
Projected from a reference pathway through KEGG orthologs, so not all of it need apply to this organism.

[Reaction sequence 8]
Step 5: N-(5'-Phospho-D-1'-ribulosylformimino)-5-amino-1-(5''-phospho-D-ribosyl)-4-imidazolecarboxamide <=> D-erythro-1-(Imidazol-4-yl)glycerol 3-phosphate. N-(5'-Phospho-D-1'-ribulosylformimino)-5-amino-1-(5''-phospho-D-ribosyl)-4-imidazolecarboxamide + L-Glutamine <=> D-erythro-1-(Imidazol-4-yl)glycerol 3-phosphate + 1-(5'-Phosphoribosyl)-5-amino-4-imidazolecarboxamide + L-Glutamate (R04558, EC 4.3.2.10). Catalysed by imidazole glycerol-phosphate synthase subunit HisF: hisF (SLIV_27470); imidazole glycerol-phosphate synthase subunit HisH: hisH (SLIV_27455).
Step 6: D-erythro-1-(Imidazol-4-yl)glycerol 3-phosphate <=> 3-(Imidazol-4-yl)-2-oxopropyl phosphate. D-erythro-1-(Imidazol-4-yl)glycerol 3-phosphate <=> 3-(Imidazol-4-yl)-2-oxopropyl phosphate + H2O (R03457, EC 4.2.1.19). Catalysed by imidazoleglycerol-phosphate dehydratase: hisB (SLIV_27445).
Step 7: 3-(Imidazol-4-yl)-2-oxopropyl phosphate <=> L-Histidinol phosphate. L-Histidinol phosphate + 2-Oxoglutarate <=> 3-(Imidazol-4-yl)-2-oxopropyl phosphate + L-Glutamate (R03243, EC 2.6.1.9). Catalysed by histidinol-phosphate aminotransferase: pat (SLIV_18600), hisC (SLIV_27440), SLIV_28420.
Step 8: L-Histidinol phosphate <=> L-Histidinol. L-Histidinol phosphate + H2O <=> L-Histidinol + Orthophosphate (R03013, EC 3.1.3.15). Catalysed by histidinol-phosphatase: hisN (SLIV_12325).
Step 9: L-Histidinol <=> L-Histidinal. L-Histidinol + NAD+ <=> L-Histidinal + NADH + H+ (R03012, EC 1.1.1.23). Catalysed by histidinol dehydrogenase: hisD (SLIV_27435).
Step 10: L-Histidinal <=> L-Histidine. L-Histidinal + H2O + NAD+ <=> L-Histidine + NADH + H+ (R01163, EC 1.1.1.23). Catalysed by histidinol dehydrogenase: hisD.

[Reaction sequence 9]
Step 1: L-Aspartate <=> 4-Phospho-L-aspartate. ATP + L-Aspartate <=> ADP + 4-Phospho-L-aspartate (R00480, EC 2.7.2.4). Catalysed by aspartate kinase: ask (SLIV_20220).
Step 2: 4-Phospho-L-aspartate <=> L-Aspartate 4-semialdehyde. L-Aspartate 4-semialdehyde + Orthophosphate + NADP+ <=> 4-Phospho-L-aspartate + NADPH + H+ (R02291, EC 1.2.1.11). Catalysed by aspartate-semialdehyde dehydrogenase: asd1 (SLIV_20225), asd2 (SLIV_24475).
Step 3: L-Aspartate 4-semialdehyde <=> (2S,4S)-4-Hydroxy-2,3,4,5-tetrahydrodipicolinate. L-Aspartate 4-semialdehyde + Pyruvate <=> (2S,4S)-4-Hydroxy-2,3,4,5-tetrahydrodipicolinate + H2O (R10147, EC 4.3.3.7). Catalysed by 4-hydroxy-tetrahydrodipicolinate synthase: dapA2 (SLIV_09915), dapA1 (SLIV_28155), SLIV_28270.
Step 4: (2S,4S)-4-Hydroxy-2,3,4,5-tetrahydrodipicolinate <=> 2,3,4,5-Tetrahydrodipicolinate. 2,3,4,5-Tetrahydrodipicolinate + NAD+ + H2O <=> (2S,4S)-4-Hydroxy-2,3,4,5-tetrahydrodipicolinate + NADH + H+ (R04198, EC 1.17.1.8). Catalysed by 4-hydroxy-tetrahydrodipicolinate reductase: dapB (SLIV_09940). Alternatively: 2,3,4,5-Tetrahydrodipicolinate + NADP+ + H2O <=> (2S,4S)-4-Hydroxy-2,3,4,5-tetrahydrodipicolinate + NADPH + H+ (R04199, EC 1.17.1.8). Catalysed by 4-hydroxy-tetrahydrodipicolinate reductase: dapB.
Step 5: 2,3,4,5-Tetrahydrodipicolinate <=> N-Succinyl-2-L-amino-6-oxoheptanedioate. Succinyl-CoA + 2,3,4,5-Tetrahydrodipicolinate + H2O <=> CoA + N-Succinyl-2-L-amino-6-oxoheptanedioate (R04365, EC 2.3.1.117). Catalysed by 2,3,4,5-tetrahydropyridine-2,6-dicarboxylate N-succinyltransferase: dapD (SLIV_28135).
Step 6: N-Succinyl-2-L-amino-6-oxoheptanedioate <=> N-Succinyl-LL-2,6-diaminoheptanedioate. N-Succinyl-LL-2,6-diaminoheptanedioate + 2-Oxoglutarate <=> N-Succinyl-2-L-amino-6-oxoheptanedioate + L-Glutamate (R04475, EC 2.6.1.17). Catalysed by acetylornithine/N-succinyldiaminopimelate aminotransferase: argD (SLIV_29840); N-succinyldiaminopimelate aminotransferase: dapC (SLIV_20000).
Step 7: N-Succinyl-LL-2,6-diaminoheptanedioate <=> LL-2,6-Diaminoheptanedioate. N-Succinyl-LL-2,6-diaminoheptanedioate + H2O <=> Succinate + LL-2,6-Diaminoheptanedioate (R02734, EC 3.5.1.18). Catalysed by succinyl-diaminopimelate desuccinylase: dapE (SLIV_12685).
Step 8: LL-2,6-Diaminoheptanedioate <=> meso-2,6-Diaminoheptanedioate (R02735, EC 5.1.1.7). Catalysed by diaminopimelate epimerase: dapF (SLIV_09650), SLIV_16050.
Step 9: meso-2,6-Diaminoheptanedioate <=> L-Lysine. meso-2,6-Diaminoheptanedioate <=> L-Lysine + CO2 (R00451, EC 4.1.1.20). Catalysed by diaminopimelate decarboxylase: lysA1 (SLIV_06235), lysA2 (SLIV_11725), SLIV_36345.

[Reaction sequence 10]
Step 1: Cob(II)yrinate a,c diamide <=> Adenosyl cobyrinate a,c diamide. 2 ATP + 2 Cob(II)yrinate a,c diamide + [Reduced NADPH---hemoprotein reductase] <=> 2 Triphosphate + 2 Adenosyl cobyrinate a,c diamide + [Oxidized NADPH---hemoprotein reductase] (R12184, EC 2.5.1.17). Catalysed by cob(I)alamin adenosyltransferase: SLIV_11590; cob(I)alamin adenosyltransferase: SLIV_28460.
Step 2: Adenosyl cobyrinate a,c diamide <=> Adenosyl cobyrinate hexaamide. Adenosyl cobyrinate a,c diamide + 4 L-Glutamine + 4 ATP + 4 H2O <=> Adenosyl cobyrinate hexaamide + 4 L-Glutamate + 4 Orthophosphate + 4 ADP (R05225, EC 6.3.5.10). Catalysed by adenosylcobyric acid synthase: cobQ (SLIV_28475).
Step 3: Adenosyl cobyrinate hexaamide <=> Adenosyl cobinamide. ATP + Adenosyl cobyrinate hexaamide + (R)-1-Aminopropan-2-ol <=> ADP + Orthophosphate + Adenosyl cobinamide (R07302, EC 6.3.1.10). Catalysed by adenosylcobinamide-phosphate synthase: cobD (SLIV_28480).
Step 4: Adenosyl cobinamide <=> Adenosyl cobinamide phosphate. Adenosyl cobinamide + ATP <=> Adenosyl cobinamide phosphate + ADP (R05221, EC 2.7.1.156). Catalysed by adenosylcobinamide kinase / adenosylcobinamide-phosphate guanylyltransferase: SLIV_26845. Alternatively: Adenosyl cobinamide + GTP <=> Adenosyl cobinamide phosphate + GDP (R06558, EC 2.7.1.156). Catalysed by adenosylcobinamide kinase / adenosylcobinamide-phosphate guanylyltransferase: SLIV_26845.
- Alternative to steps 3-4: Adenosyl cobyrinate hexaamide <=> Adenosyl cobinamide phosphate. Adenosyl cobyrinate hexaamide + D-1-Aminopropan-2-ol O-phosphate + ATP <=> Adenosyl cobinamide phosphate + ADP + Orthophosphate (R06529, EC 6.3.1.10). Catalysed by adenosylcobinamide-phosphate synthase: cobD.
Step 5: Adenosyl cobinamide phosphate <=> Adenosine-GDP-cobinamide. Adenosyl cobinamide phosphate + GTP <=> Adenosine-GDP-cobinamide + Diphosphate (R05222, EC 2.7.7.62). Catalysed by adenosylcobinamide kinase / adenosylcobinamide-phosphate guanylyltransferase: SLIV_26845.
Step 6: New starting compound: Dimethylbenzimidazole <=> N1-(5-Phospho-alpha-D-ribosyl)-5,6-dimethylbenzimidazole. Nicotinate D-ribonucleotide + Dimethylbenzimidazole <=> Nicotinate + N1-(5-Phospho-alpha-D-ribosyl)-5,6-dimethylbenzimidazole + H+ (R04148, EC 2.4.2.21). Catalysed by nicotinate-nucleotide--dimethylbenzimidazole phosphoribosyltransferase: cobT (SLIV_26835), SLIV_29955.
Step 7: N1-(5-Phospho-alpha-D-ribosyl)-5,6-dimethylbenzimidazole <=> alpha-Ribazole. N1-(5-Phospho-alpha-D-ribosyl)-5,6-dimethylbenzimidazole + H2O <=> alpha-Ribazole + Orthophosphate (R04594, EC 3.1.3.73). Catalysed by ribonuclease H / adenosylcobalamin/alpha-ribazole phosphatase: SLIV_26225.
Step 8: Adenosine-GDP-cobinamide + alpha-Ribazole <=> Cobamide coenzyme. Cobamide coenzyme + GMP <=> Adenosine-GDP-cobinamide + alpha-Ribazole (R05223, EC 2.7.8.26). Catalysed by adenosylcobinamide-GDP ribazoletransferase: SLIV_26825.

[Reaction sequence 11]
Step 1: Oxaloacetate <=> Phosphoenolpyruvate. GTP + Oxaloacetate <=> GDP + Phosphoenolpyruvate + CO2 (R00431, EC 4.1.1.32). Catalysed by phosphoenolpyruvate carboxykinase (GTP): pckG (SLIV_13500). Alternatively: ITP + Oxaloacetate <=> IDP + Phosphoenolpyruvate + CO2 (R00726, EC 4.1.1.32). Catalysed by phosphoenolpyruvate carboxykinase (GTP): pckG.
Step 2: Phosphoenolpyruvate <=> 2-Phospho-D-glycerate. Reaction R00658 (eno2, eno1), as in step 9 of reaction sequence 7.
Step 3: 2-Phospho-D-glycerate <=> 3-Phospho-D-glycerate. Reaction R01518 (gpmA, SLIV_08510), as in step 8 of reaction sequence 7.
Step 4: 3-Phospho-D-glycerate <=> 3-Phospho-D-glyceroyl phosphate. Reaction R01512 (pgk), as in step 7 of reaction sequence 7.
Step 5: 3-Phospho-D-glyceroyl phosphate <=> D-Glyceraldehyde 3-phosphate. Reaction R01061 (gap1, SLIV_04050, gap2), as in step 6 of reaction sequence 7.
Step 6: D-Glyceraldehyde 3-phosphate <=> Glycerone phosphate. Reaction R01015 (tpiA, SLIV_35055), as in step 5 of reaction sequence 7.
Step 7: Glycerone phosphate + D-Glyceraldehyde 3-phosphate <=> D-Fructose 1,6-bisphosphate. Reaction R01068 (SLIV_09345, fba), as in step 4 of reaction sequence 7.
Step 8: D-Fructose 1,6-bisphosphate <=> D-Fructose 6-phosphate. D-Fructose 1,6-bisphosphate + H2O <=> D-Fructose 6-phosphate + Orthophosphate (R00762, EC 3.1.3.11). Catalysed by fructose-1,6-bisphosphatase II: glpX (SLIV_13150).

[Reaction sequence 12]
Step 1: D-Glyceraldehyde 3-phosphate + Pyruvate <=> 1-Deoxy-D-xylulose 5-phosphate. Pyruvate + D-Glyceraldehyde 3-phosphate <=> 1-Deoxy-D-xylulose 5-phosphate + CO2 (R05636, EC 2.2.1.7). Catalysed by 1-deoxy-D-xylulose-5-phosphate synthase: dxs1 (SLIV_04675), dxs2 (SLIV_08070).
Step 2: 1-Deoxy-D-xylulose 5-phosphate <=> 2-C-Methyl-D-erythritol 4-phosphate. 2-C-Methyl-D-erythritol 4-phosphate + NADP+ <=> 1-Deoxy-D-xylulose 5-phosphate + NADPH + H+ (R05688, EC 1.1.1.267). Catalysed by 1-deoxy-D-xylulose-5-phosphate reductoisomerase: dxr (SLIV_10155).
Step 3: 2-C-Methyl-D-erythritol 4-phosphate <=> 4-(Cytidine 5'-diphospho)-2-C-methyl-D-erythritol. 2-C-Methyl-D-erythritol 4-phosphate + CTP <=> 4-(Cytidine 5'-diphospho)-2-C-methyl-D-erythritol + Diphosphate (R05633, EC 2.7.7.60). Catalysed by 2-C-methyl-D-erythritol 4-phosphate cytidylyltransferase: ispD (SLIV_17225).
Step 4: 4-(Cytidine 5'-diphospho)-2-C-methyl-D-erythritol <=> 2-Phospho-4-(cytidine 5'-diphospho)-2-C-methyl-D-erythritol. 4-(Cytidine 5'-diphospho)-2-C-methyl-D-erythritol + ATP <=> 2-Phospho-4-(cytidine 5'-diphospho)-2-C-methyl-D-erythritol + ADP (R05634, EC 2.7.1.148). Catalysed by 4-diphosphocytidyl-2-C-methyl-D-erythritol kinase: ispE (SLIV_21955).
Step 5: 2-Phospho-4-(cytidine 5'-diphospho)-2-C-methyl-D-erythritol <=> 2-C-Methyl-D-erythritol 2,4-cyclodiphosphate. 2-Phospho-4-(cytidine 5'-diphospho)-2-C-methyl-D-erythritol <=> 2-C-Methyl-D-erythritol 2,4-cyclodiphosphate + CMP (R05637, EC 4.6.1.12). Catalysed by 2-C-methyl-D-erythritol 2,4-cyclodiphosphate synthase: ispF (SLIV_17220).
Step 6: 2-C-Methyl-D-erythritol 2,4-cyclodiphosphate <=> 1-Hydroxy-2-methyl-2-butenyl 4-diphosphate. 2-C-Methyl-D-erythritol 2,4-cyclodiphosphate + 2 Reduced ferredoxin <=> 1-Hydroxy-2-methyl-2-butenyl 4-diphosphate + H2O + 2 Oxidized ferredoxin (R08689, EC 1.17.7.1). Catalysed by (E)-4-hydroxy-3-methylbut-2-enyl-diphosphate synthase: ispG1 (SLIV_04680), ispG2 (SLIV_10145). Alternatively: 1-Hydroxy-2-methyl-2-butenyl 4-diphosphate + H2O + Oxidized flavodoxin <=> 2-C-Methyl-D-erythritol 2,4-cyclodiphosphate + Reduced flavodoxin (R10859, EC 1.17.7.3). Catalysed by (E)-4-hydroxy-3-methylbut-2-enyl-diphosphate synthase: ispG1, ispG2.
Step 7: 1-Hydroxy-2-methyl-2-butenyl 4-diphosphate <=> Isopentenyl diphosphate. 1-Hydroxy-2-methyl-2-butenyl 4-diphosphate + 2 Reduced ferredoxin + 2 H+ <=> Isopentenyl diphosphate + 2 Oxidized ferredoxin + H2O (R05884, EC 1.17.7.4). Catalysed by 4-hydroxy-3-methylbut-2-en-1-yl diphosphate reductase: ispH (SLIV_13095).
Step 8: Isopentenyl diphosphate <=> Dimethylallyl diphosphate (R01123, EC 5.3.3.2). Catalysed by isopentenyl-diphosphate Delta-isomerase: idi (SLIV_04765).

[Reaction sequence 13 (genes listed for only part of it)]
Step 1: Malonyl-CoA <=> 3,5,7,9,11,13,15-Heptaoxo-hexadecanoyl-[acp]. 8 Malonyl-CoA + Acyl-carrier protein <=> 3,5,7,9,11,13,15-Heptaoxo-hexadecanoyl-[acp] + 8 CO2 + 8 CoA (R09258, EC 2.3.1.-). Catalysed by minimal PKS ketosynthase (KS/KS alpha): SLIV_12950; minimal PKS chain-length factor (CLF/KS beta): SLIV_12945; minimal PKS acyl carrier protein: SLIV_12940, SLIV_31430.
Step 2: 3,5,7,9,11,13,15-Heptaoxo-hexadecanoyl-[acp] <=> 7,9,12-Octaketide intermediate 1 (R09259). Catalysed by minimal PKS ketosynthase (KS/KS alpha): SLIV_12950; minimal PKS chain-length factor (CLF/KS beta): SLIV_12945; minimal PKS acyl carrier protein: SLIV_12940, SLIV_31430.
Step 3: 7,9,12-Octaketide intermediate 1 <=> 7,9,12-Octaketide intermediate 2. 7,9,12-Octaketide intermediate 1 + NADPH + H+ <=> 7,9,12-Octaketide intermediate 2 + NADP+ (R09262, EC 1.1.1.-). Catalysed by ketoreductase: actIII (SLIV_12955).
Step 4: 7,9,12-Octaketide intermediate 2 <=> 7,9,12-Octaketide intermediate 3. 7,9,12-Octaketide intermediate 2 <=> 7,9,12-Octaketide intermediate 3 + 2 H2O (R09265, EC 4.2.1.-). Catalysed by aromatase: SLIV_12935.
Step 5: 7,9,12-Octaketide intermediate 3 <=> Octaketide bicyclic intermediate. 7,9,12-Octaketide intermediate 3 <=> Octaketide bicyclic intermediate + H2O (R09305, EC 4.-.-.-). Catalysed by cyclase: SLIV_12930.
Step 6: From the substrate of step 1: Malonamoyl-[acyl-carrier protein] + Malonyl-CoA <=> 18-Carbamoyl-3,5,7,9,11,13,15,17-octaoxooctadecanoyl-[acp]. Malonamoyl-[acyl-carrier protein] + 8 Malonyl-CoA <=> 18-Carbamoyl-3,5,7,9,11,13,15,17-octaoxooctadecanoyl-[acp] + 8 CO2 + 8 CoA (R11516, EC 2.3.1.260). Catalysed by minimal PKS ketosynthase (KS/KS alpha): SLIV_12950; minimal PKS chain-length factor (CLF/KS beta): SLIV_12945; minimal PKS acyl carrier protein: SLIV_12940, SLIV_31430.
Step 7: 18-Carbamoyl-3,5,7,9,11,13,15,17-octaoxooctadecanoyl-[acp] <=> C-9 Reduced nonaketamide. 18-Carbamoyl-3,5,7,9,11,13,15,17-octaoxooctadecanoyl-[acp] + NADPH + H+ <=> C-9 Reduced nonaketamide + NADP+ (R06642, EC 1.1.1.-). Catalysed by ketoreductase: actIII.
Step 8: C-9 Reduced nonaketamide <=> Nonaketamide monocyclic intermediate. Reaction R09187. No gene is listed for this step.
Step 9: Nonaketamide monocyclic intermediate <=> Nonaketamide tricyclic intermediate. Reaction R09188. No gene is listed for this step.
Step 10: From the substrate of step 6: Malonyl-CoA <=> 3,5,7,9,11,13,15,17,19-Nonaoxo-eicosanoyl-[acp]. 10 Malonyl-CoA + Acyl-carrier protein <=> 3,5,7,9,11,13,15,17,19-Nonaoxo-eicosanoyl-[acp] + 10 CO2 + 10 CoA (R06643, EC 2.3.1.235, 2.3.1.-). Catalysed by minimal PKS ketosynthase (KS/KS alpha): SLIV_12950; minimal PKS chain-length factor (CLF/KS beta): SLIV_12945; minimal PKS acyl carrier protein: SLIV_12940, SLIV_31430.
Step 11: 3,5,7,9,11,13,15,17,19-Nonaoxo-eicosanoyl-[acp] <=> 7,9,12-Decaketide intermediate 1. Reaction R09260. No gene is listed for this step.
Step 12: 7,9,12-Decaketide intermediate 1 <=> 7,9,12-Decaketide intermediate 2. 7,9,12-Decaketide intermediate 1 + NADPH + H+ <=> 7,9,12-Decaketide intermediate 2 + NADP+ (R09263, EC 1.1.1.-). Catalysed by ketoreductase: actIII.
Step 13: 7,9,12-Decaketide intermediate 2 <=> 7,9,12-Decaketide intermediate 3. Reaction R09266. No gene is listed for this step.
Step 14: 7,9,12-Decaketide intermediate 3 <=> Deoxynogalonate. Reaction R09325. No gene is listed for this step.
Step 15: From the product of step 10: 3,5,7,9,11,13,15,17,19-Nonaoxo-eicosanoyl-[acp] <=> 7,12-Decaketide intermediate 1. Reaction R09268. No gene is listed for this step.
Step 16: 7,12-Decaketide intermediate 1 <=> Decaketide tricyclic intermediate. Reaction R09350. No gene is listed for this step.
Step 17: From the product of step 10: 3,5,7,9,11,13,15,17,19-Nonaoxo-eicosanoyl-[acp] <=> 9,14-Decaketide intermediate 1. Reaction R09269. No gene is listed for this step.

[Reaction sequence 14]
Step 1: L-Glutamyl-tRNA(Glu) <=> (S)-4-Amino-5-oxopentanoate. L-Glutamyl-tRNA(Glu) + NADPH + H+ <=> (S)-4-Amino-5-oxopentanoate + tRNA(Glu) + NADP+ (R04109, EC 1.2.1.70). Catalysed by glutamyl-tRNA reductase: hemA (SLIV_21200).
Step 2: (S)-4-Amino-5-oxopentanoate <=> 5-Aminolevulinate. 5-Aminolevulinate <=> (S)-4-Amino-5-oxopentanoate (R02272, EC 5.4.3.8). Catalysed by glutamate-1-semialdehyde 2,1-aminomutase: hemL (SLIV_15930), SLIV_35935.
Step 3: 5-Aminolevulinate <=> Porphobilinogen. 2 5-Aminolevulinate <=> Porphobilinogen + 2 H2O (R00036, EC 4.2.1.24). Catalysed by porphobilinogen synthase: hemB (SLIV_21240).
Step 4: Porphobilinogen <=> Hydroxymethylbilane. 4 Porphobilinogen + H2O <=> Hydroxymethylbilane + 4 Ammonia (R00084, EC 2.5.1.61). Catalysed by hydroxymethylbilane synthase: hemC2 (SLIV_02580), hemC1 (SLIV_21205).
Step 5: Hydroxymethylbilane <=> Uroporphyrinogen III. Hydroxymethylbilane <=> Uroporphyrinogen III + H2O (R03165, EC 4.2.1.75). Catalysed by uroporphyrinogen-III synthase: SLIV_22910; uroporphyrinogen III methyltransferase / synthase: SLIV_21210.
Step 6: Uroporphyrinogen III <=> Coproporphyrinogen III. Uroporphyrinogen III <=> Coproporphyrinogen III + 4 CO2 (R03197, EC 4.1.1.37). Catalysed by uroporphyrinogen decarboxylase: hemE (SLIV_07990).
Step 7: Coproporphyrinogen III <=> Coproporphyrin III. Coproporphyrinogen III + 3 Oxygen <=> Coproporphyrin III + 3 Hydrogen peroxide (R04178, EC 1.3.3.15). Catalysed by protoporphyrinogen/coproporphyrinogen III oxidase: SLIV_07935.
Step 8: Coproporphyrin III <=> Fe-coproporphyrin III. Fe-coproporphyrin III + 2 H+ <=> Coproporphyrin III + Fe2+ (R11329, EC 4.99.1.9). Catalysed by protoporphyrin/coproporphyrin ferrochelatase: hemH (SLIV_09310).
Step 9: Fe-coproporphyrin III <=> Heme. Fe-coproporphyrin III + 2 Hydrogen peroxide <=> Heme + 2 CO2 + 4 H2O (R11522, EC 1.3.98.5). Catalysed by hydrogen peroxide-dependent heme synthase: SLIV_07930.

[Reaction sequence 15]
Step 1: ADP <=> dADP. dADP + Thioredoxin disulfide + H2O <=> Thioredoxin + ADP (R02017, EC 1.17.4.1). Catalysed by ribonucleoside-diphosphate reductase alpha chain: nrdJ (SLIV_09590), SLIV_12230; ribonucleoside-diphosphate reductase beta chain: SLIV_12235.
Step 2: dADP <=> dATP. ATP + dADP <=> ADP + dATP (R01137, EC 2.7.4.6). Catalysed by nucleoside-diphosphate kinase: ndk (SLIV_24615).
Step 3: New starting compound: GDP <=> dGDP. dGDP + Thioredoxin disulfide + H2O <=> GDP + Thioredoxin (R02019, EC 1.17.4.1). Catalysed by ribonucleoside-diphosphate reductase alpha chain: nrdJ, SLIV_12230; ribonucleoside-diphosphate reductase beta chain: SLIV_12235.
Step 4: dGDP <=> dGTP. ATP + dGDP <=> ADP + dGTP (R01857, EC 2.7.4.6). Catalysed by nucleoside-diphosphate kinase: ndk.
Step 5: New starting compound: CDP <=> dCDP. dCDP + Thioredoxin disulfide + H2O <=> Thioredoxin + CDP (R02024, EC 1.17.4.1). Catalysed by ribonucleoside-diphosphate reductase alpha chain: nrdJ, SLIV_12230; ribonucleoside-diphosphate reductase beta chain: SLIV_12235.
Step 6: dCDP <=> dCTP. ATP + dCDP <=> ADP + dCTP (R02326, EC 2.7.4.6). Catalysed by nucleoside-diphosphate kinase: ndk.
Step 7: New starting compound: UDP <=> dUDP. dUDP + Thioredoxin disulfide + H2O <=> Thioredoxin + UDP (R02018, EC 1.17.4.1). Catalysed by ribonucleoside-diphosphate reductase alpha chain: nrdJ, SLIV_12230; ribonucleoside-diphosphate reductase beta chain: SLIV_12235.
Step 8: dUDP <=> dUTP. ATP + dUDP <=> ADP + dUTP (R02331, EC 2.7.4.6). Catalysed by nucleoside-diphosphate kinase: ndk.

[Reaction sequence 16]
Step 1: L-Glutamyl-tRNA(Glu) <=> (S)-4-Amino-5-oxopentanoate. Reaction R04109 (hemA), as in step 1 of reaction sequence 14.
Step 2: (S)-4-Amino-5-oxopentanoate <=> 5-Aminolevulinate. Reaction R02272 (hemL, SLIV_35935), as in step 2 of reaction sequence 14.
Step 3: 5-Aminolevulinate <=> Porphobilinogen. Reaction R00036 (hemB), as in step 3 of reaction sequence 14.
Step 4: Porphobilinogen <=> Hydroxymethylbilane. Reaction R00084 (hemC2, hemC1), as in step 4 of reaction sequence 14.
Step 5: Hydroxymethylbilane <=> Uroporphyrinogen III. Reaction R03165 (SLIV_22910, SLIV_21210), as in step 5 of reaction sequence 14.
Step 6: Uroporphyrinogen III <=> Precorrin 2. 2 S-Adenosyl-L-methionine + Uroporphyrinogen III <=> 2 S-Adenosyl-L-homocysteine + Precorrin 2 (R03194, EC 2.1.1.107). Catalysed by uroporphyrin-III C-methyltransferase / precorrin-2 dehydrogenase / sirohydrochlorin ferrochelatase: SLIV_29960; uroporphyrinogen III methyltransferase / synthase: SLIV_21210.
Step 7: Precorrin 2 <=> Sirohydrochlorin. Precorrin 2 + NAD+ <=> Sirohydrochlorin + NADH + H+ (R03947, EC 1.3.1.76). Catalysed by uroporphyrin-III C-methyltransferase / precorrin-2 dehydrogenase / sirohydrochlorin ferrochelatase: SLIV_29960.
Step 8: Sirohydrochlorin <=> Siroheme. Siroheme + 2 H+ <=> Fe2+ + Sirohydrochlorin (R02864, EC 4.99.1.4). Catalysed by uroporphyrin-III C-methyltransferase / precorrin-2 dehydrogenase / sirohydrochlorin ferrochelatase: SLIV_29960.

[Reaction sequence 17]
Step 1: Octaketide bicyclic intermediate <=> (S)-Chiral alcohol. Octaketide bicyclic intermediate + NADPH + H+ <=> (S)-Chiral alcohol + NADP+ (R09306, EC 1.1.1.-). Catalysed by ketoreductase RED1: SLIV_13025.
Step 2: (S)-Chiral alcohol <=> (S)-Hemiketal (R09307). Catalysed by ketoreductase RED1: SLIV_13025.
Step 3: (S)-Hemiketal <=> (S)-DNPA. (S)-Hemiketal <=> (S)-DNPA + H2O (R09308, EC 4.2.1.-). Catalysed by ketoreductase RED1: SLIV_13025; actinorhodin biosynthesis protein ActVIA: SLIV_13030; dehydratase: SLIV_13015.
Step 4: (S)-DNPA <=> 6-Deoxydihydrokalafungin (R06695). Catalysed by enoyl reductase: SLIV_13270; enoyl reductase: SLIV_13010.
Step 5: 6-Deoxydihydrokalafungin => Dihydrokalafungin. 6-Deoxydihydrokalafungin + Reduced FMN + Oxygen <=> Dihydrokalafungin + FMN + H2O (R09314, EC 1.14.14.-). Catalysed by two-component flavin-dependent monooxygenase: SLIV_12985. Then: Reduced FMN + NAD+ <=> FMN + NADH + H+ (R05705, EC 1.5.1.-). Catalysed by flavin reductase ActVB: actVB (SLIV_12925). Then: 6-Deoxydihydrokalafungin + Oxygen <=> Dihydrokalafungin + H2O (R06696). Catalysed by C-6 monooxygenase: SLIV_12980.

[Reaction sequence 18]
Step 1: UDP <=> dUDP. Reaction R02018 (nrdJ, SLIV_12230, SLIV_12235), as in step 7 of reaction sequence 15.
Step 2: dUDP <=> dUTP. Reaction R02331 (ndk), as in step 8 of reaction sequence 15.
Step 3: dUTP <=> dUMP. dUTP + H2O <=> dUMP + Diphosphate (R02100, EC 3.6.1.23). Catalysed by dUTP diphosphatase: dut (SLIV_09265).
Step 4: dUMP <=> dTMP. dUMP + 5,10-Methylenetetrahydrofolate <=> Dihydrofolate + dTMP (R02101, EC 2.1.1.45). Catalysed by thymidylate synthase: SLIV_08540. Alternatively: 5,10-Methylenetetrahydrofolate + dUMP + NADPH + H+ <=> Tetrahydrofolate + dTMP + NADP+ (R06613, EC 2.1.1.148). Catalysed by thymidylate synthase (FAD): thyX (SLIV_09920).
Step 5: dTMP <=> dTDP. ATP + dTMP <=> ADP + dTDP (R02094, EC 2.7.4.9). Catalysed by dTMP kinase: SLIV_20575.
Step 6: dTDP <=> dTTP. ATP + dTDP <=> ADP + dTTP (R02093, EC 2.7.4.6). Catalysed by nucleoside-diphosphate kinase: ndk.

[Reaction sequence 19]
Step 1: D-Fructose 6-phosphate <=> D-Glucosamine 6-phosphate. L-Glutamine + D-Fructose 6-phosphate <=> L-Glutamate + D-Glucosamine 6-phosphate (R00768, EC 2.6.1.16). Catalysed by glutamine---fructose-6-phosphate transaminase (isomerizing): glmS1 (SLIV_14660), glmS2 (SLIV_23730).
Step 2: D-Glucosamine 6-phosphate <=> alpha-D-Glucosamine 1-phosphate. alpha-D-Glucosamine 1-phosphate <=> D-Glucosamine 6-phosphate (R02060, EC 5.4.2.10). Catalysed by phosphoglucosamine mutase: glmM (SLIV_14680).
Step 3: alpha-D-Glucosamine 1-phosphate <=> N-Acetyl-alpha-D-glucosamine 1-phosphate. Acetyl-CoA + alpha-D-Glucosamine 1-phosphate <=> CoA + N-Acetyl-alpha-D-glucosamine 1-phosphate (R05332, EC 2.3.1.157). Catalysed by bifunctional UDP-N-acetylglucosamine pyrophosphorylase / glucosamine-1-phosphate N-acetyltransferase: glmU (SLIV_22070).
Step 4: N-Acetyl-alpha-D-glucosamine 1-phosphate <=> UDP-N-acetyl-alpha-D-glucosamine. UTP + N-Acetyl-alpha-D-glucosamine 1-phosphate <=> Diphosphate + UDP-N-acetyl-alpha-D-glucosamine (R00416, EC 2.7.7.23). Catalysed by bifunctional UDP-N-acetylglucosamine pyrophosphorylase / glucosamine-1-phosphate N-acetyltransferase: glmU.
Step 5: UDP-N-acetyl-alpha-D-glucosamine <=> UDP-N-acetyl-3-(1-carboxyvinyl)-D-glucosamine. Phosphoenolpyruvate + UDP-N-acetyl-alpha-D-glucosamine <=> UDP-N-acetyl-3-(1-carboxyvinyl)-D-glucosamine + Orthophosphate (R00660, EC 2.5.1.7). Catalysed by UDP-N-acetylglucosamine 1-carboxyvinyltransferase: SLIV_08145, murA (SLIV_22950).
Step 6: UDP-N-acetyl-3-(1-carboxyvinyl)-D-glucosamine <=> UDP-N-acetylmuramate. UDP-N-acetylmuramate + NAD+ <=> UDP-N-acetyl-3-(1-carboxyvinyl)-D-glucosamine + NADH + H+ (R03191, EC 1.3.1.98). Catalysed by UDP-N-acetylmuramate dehydrogenase: murB (SLIV_15125). Alternatively: UDP-N-acetylmuramate + NADP+ <=> UDP-N-acetyl-3-(1-carboxyvinyl)-D-glucosamine + NADPH + H+ (R03192, EC 1.3.1.98). Catalysed by UDP-N-acetylmuramate dehydrogenase: murB.

[Reaction sequence 20]
Step 1: Chorismate <=> Anthranilate. Chorismate + Ammonia <=> Anthranilate + Pyruvate + H2O (R00985, EC 4.1.3.27). Catalysed by anthranilate synthase component I: trpE1 (SLIV_21620), trpE2 (SLIV_27495); anthranilate synthase component II: trpGD (SLIV_21625). Alternatively: Chorismate + L-Glutamine <=> Anthranilate + Pyruvate + L-Glutamate (R00986, EC 4.1.3.27). Catalysed by anthranilate synthase component I: trpE1, trpE2; anthranilate synthase component II: trpGD.
Step 2: Anthranilate <=> N-(5-Phospho-D-ribosyl)anthranilate. N-(5-Phospho-D-ribosyl)anthranilate + Diphosphate <=> Anthranilate + 5-Phospho-alpha-D-ribose 1-diphosphate (R01073, EC 2.4.2.18). Catalysed by anthranilate phosphoribosyltransferase: trpD2 (SLIV_21630), trpD1 (SLIV_26970).
Step 3: N-(5-Phospho-D-ribosyl)anthranilate <=> 1-(2-Carboxyphenylamino)-1-deoxy-D-ribulose 5-phosphate (R03509, EC 5.3.1.24). Catalysed by phosphoribosyl isomerase A: priA.
Step 4: 1-(2-Carboxyphenylamino)-1-deoxy-D-ribulose 5-phosphate <=> Indoleglycerol phosphate. 1-(2-Carboxyphenylamino)-1-deoxy-D-ribulose 5-phosphate <=> Indoleglycerol phosphate + CO2 + H2O (R03508, EC 4.1.1.48). Catalysed by indole-3-glycerol phosphate synthase: trpC2 (SLIV_21635), trpC1 (SLIV_27515).
Step 5: Indoleglycerol phosphate <=> L-Tryptophan. L-Serine + Indoleglycerol phosphate <=> L-Tryptophan + D-Glyceraldehyde 3-phosphate + H2O (R02722, EC 4.2.1.20). Catalysed by tryptophan synthase alpha chain: trpA (SLIV_27530); tryptophan synthase beta chain: trpB (SLIV_27525).

[Reaction sequence 21]
Step 1: L-Aspartate <=> Iminoaspartate. L-Aspartate + Oxygen <=> Iminoaspartate + Hydrogen peroxide (R00481, EC 1.4.3.16). Catalysed by L-aspartate oxidase: nadB (SLIV_20860).
Step 2: Iminoaspartate <=> Quinolinate. Quinolinate + 2 H2O + Orthophosphate <=> Iminoaspartate + Glycerone phosphate (R04292, EC 2.5.1.72). Catalysed by quinolinate synthase: nadA (SLIV_26895).
Step 3: Quinolinate <=> Nicotinate D-ribonucleotide. Nicotinate D-ribonucleotide + Diphosphate + CO2 <=> Quinolinate + 5-Phospho-alpha-D-ribose 1-diphosphate (R03348, EC 2.4.2.19). Catalysed by nicotinate-nucleotide pyrophosphorylase (carboxylating): nadC (SLIV_20865).
Step 4: Nicotinate D-ribonucleotide <=> Deamino-NAD+. ATP + Nicotinate D-ribonucleotide <=> Diphosphate + Deamino-NAD+ (R03005, EC 2.7.7.18). Catalysed by nicotinate-nucleotide adenylyltransferase: nadD (SLIV_24780).
Step 5: Deamino-NAD+ <=> NAD+. ATP + Deamino-NAD+ + Ammonia <=> AMP + Diphosphate + NAD+ (R00189, EC 6.3.1.5). Catalysed by NAD+ synthase: nadE (SLIV_35410). Alternatively: ATP + Deamino-NAD+ + L-Glutamine + H2O <=> AMP + Diphosphate + NAD+ + L-Glutamate (R00257, EC 6.3.5.1). Catalysed by NAD+ synthase (glutamine-hydrolysing): nadE2 (SLIV_26530).

[Reaction sequence 22]
Step 1: L-Aspartate <=> 4-Phospho-L-aspartate. Reaction R00480 (ask), as in step 1 of reaction sequence 9.
Step 2: 4-Phospho-L-aspartate <=> L-Aspartate 4-semialdehyde. Reaction R02291 (asd1, asd2), as in step 2 of reaction sequence 9.
Step 3: L-Aspartate 4-semialdehyde <=> L-Homoserine. L-Homoserine + NAD+ <=> L-Aspartate 4-semialdehyde + NADH + H+ (R01773, EC 1.1.1.3). Catalysed by homoserine dehydrogenase: hom (SLIV_11720), SLIV_35840. Alternatively: L-Homoserine + NADP+ <=> L-Aspartate 4-semialdehyde + NADPH + H+ (R01775, EC 1.1.1.3). Catalysed by homoserine dehydrogenase: hom, SLIV_35840.

Name of this pathway: Metabolic pathways - Streptomyces lividans
KEGG pathway slv01100
